Path2Models BMID000000140394: Amino sugar and nucleotide sugar metabolism
Organism: Heliobacterium modesticaldum (strain ATCC 51547 / Ice1)
30 reactions and 36 genes.
The model assigns no subsystems; reactions are grouped by the KEGG pathway of their KEGG reaction, so a group may be only a fragment of its pathway. Arrows are two-way because the pipeline did not curate directions.

reaction | equation | compartment | EC | gene rule | PMID
GDP-L-fucose:NADP+ 4-oxidoreductase (3,5-epimerizing) | H(+) + GDP-4-dehydro-6-deoxy-alpha-D-mannose(2-) + NADPH ⇌ GDP-beta-L-fucose(2-) + NADP(+) | intracellular | 1.1.1.271 | HM1_1141 or MetaCyc_GI46_828_MONOMER | -
UDP-N-acetylmuramate:NADP+ oxidoreductase | H(+) + UDP-N-acetyl-3-O-(1-carboxylatovinyl)-alpha-D-glucosamine + NADPH ⇌ NADP(+) + UDP-N-acetyl-alpha-D-muramate | intracellular | 1.1.1.158 | HM1_2061 or MetaCyc_GI46_2053_MONOMER | -
UDP-N-acetylmuramate:NADP+ oxidoreductase | H(+) + NADH(2-) + UDP-N-acetyl-3-O-(1-carboxylatovinyl)-alpha-D-glucosamine ⇌ UDP-N-acetyl-alpha-D-muramate + NAD(+) | intracellular | 1.1.1.158 | HM1_2061 | -
UDP-glucose:NAD+ 6-oxidoreductase | H2O + UDP-D-glucose(2-) + 2 NAD(+) ⇌ 3 H(+) + 2 NADH(2-) + UDP-alpha-D-glucuronate(3-) | intracellular | 1.1.1.22 | - | -
UDP-glucose 4-epimerase | UDP-D-glucose(2-) ⇌ UDP-alpha-D-galactose | intracellular | 5.1.3.2 | HM1_1054 or HM1_1189 or HM1_1249 or MetaCyc_GI46_915_MONOMER | -
UDP-glucose:alpha-D-galactose-1-phosphate uridylyltransferase | alpha-D-galactose 1-phosphate(2-) + UDP-D-glucose(2-) ⇌ alpha-D-glucose 1-phosphate(2-) + UDP-alpha-D-galactose | intracellular | 2.7.7.12 | - | -
UTP:alpha-D-glucose-1-phosphate uridylyltransferase | H(+) + diphosphate(3-) + UDP-D-glucose(2-) ⇌ H(+) + UTP (3-) + alpha-D-glucose 1-phosphate(2-) | intracellular | 2.7.7.9 | HM1_1115 or MetaCyc_GI46_854_MONOMER | -
alpha-D-Glucose 1-phosphate 1,6-phosphomutase | alpha-D-glucose 6-phosphate(2-) ⇌ alpha-D-glucose 1-phosphate(2-) | intracellular | 5.4.2.10, 5.4.2.2, 5.4.2.5, 5.4.2.6, 5.4.2.8 | MetaCyc_GI46_729_MONOMER or MetaCyc_GI46_777_MONOMER | -
UTP:N-acetyl-alpha-D-glucosamine-1-phosphate uridylyltransferase | H(+) + diphosphate(3-) + UDP-N-acetyl-alpha-D-glucosamine(2-) ⇌ H(+) + UTP (3-) + N-acetyl-alpha-D-glucosamine 1-phosphate(2-) | intracellular | 2.7.7.23 | HM1_0728 or MetaCyc_GI46_1241_MONOMER | -
Acetyl-CoA:D-glucosamine-1-phosphate N-acetyltransferase | H(+) + CoA + N-acetyl-alpha-D-glucosamine 1-phosphate(2-) ⇌ acetyl-CoA(4-) + alpha-D-glucosamine 1-phosphate(1-) | intracellular | 2.3.1.157 | HM1_0728 or MetaCyc_GI46_1241_MONOMER | -
D-Glucosamine 1-phosphate 1,6-phosphomutase | alpha-D-glucosamine 1-phosphate(1-) ⇌ 2-ammonio-2-deoxy-D-glucopyranose 6-phosphate(1-) | intracellular | 5.4.2.10, 5.4.2.2 | HM1_1525 or MetaCyc_GI46_1518_MONOMER | -
L-glutamine:D-fructose-6-phosphate isomerase (deaminating) | L-glutamine zwitterion + beta-D-fructofuranose 6-phosphate(2-) ⇌ 2-ammonio-2-deoxy-D-glucopyranose 6-phosphate(1-) + L-glutamate | intracellular | 2.6.1.16 | HM1_1526 or MetaCyc_GI46_1519_MONOMER | -
ATP:D-glucosamine 6-phosphotransferase | H(+) + 2-ammonio-2-deoxy-D-glucopyranose 6-phosphate(1-) + ADP ⇌ ATP + 2-ammonio-2-deoxy-D-glucopyranose | intracellular | 2.7.1.1, 2.7.1.59, 2.7.1.8 | HM1_0763 | -
D-glucosamine-6-phosphate aminohydrolase (ketol isomerizing) | H2O + 2-ammonio-2-deoxy-D-glucopyranose 6-phosphate(1-) ⇌ NH4(+) + beta-D-fructofuranose 6-phosphate(2-) | intracellular | 3.5.99.6 | HM1_1526 | -
alpha-D-Glucose 6-phosphate ketol-isomerase | beta-D-fructofuranose 6-phosphate(2-) ⇌ alpha-D-glucose 6-phosphate(2-) | intracellular | 5.3.1.9 | HM1_1300 or MetaCyc_GI46_671_MONOMER | -
ATP:alpha-D-glucose 6-phosphotransferase | H(+) + alpha-D-glucose 6-phosphate(2-) + ADP ⇌ ATP + alpha-D-glucose | intracellular | 2.7.1.1, 2.7.1.2 | HM1_0763 or MetaCyc_GI46_1205_MONOMER | -
Polyphosphate:D-glucose 6-phosphotransferase | an oligophosphate + alpha-D-glucose ⇌ an oligophosphate + alpha-D-glucose 6-phosphate(2-) | intracellular | 2.7.1.63 | HM1_0763 | -
ATP:D-fructose 6-phosphotransferase | H(+) + ADP + beta-D-fructofuranose 6-phosphate(2-) ⇌ beta-D-fructofuranose + ATP | intracellular | 2.7.1.1, 2.7.1.4 | HM1_0763 or MetaCyc_GI46_1205_MONOMER | -
D-mannose-6-phosphate aldose-ketose-isomerase | beta-D-fructofuranose 6-phosphate(2-) ⇌ D-mannopyranose 6-phosphate(2-) | intracellular | 5.3.1.8 | HM1_1237 or MetaCyc_GI46_733_MONOMER | -
ATP:D-mannose 6-phosphotransferase | H(+) + D-mannopyranose 6-phosphate(2-) + ADP ⇌ D-mannopyranose + ATP | intracellular | 2.7.1.1, 2.7.1.7 | HM1_0763 or MetaCyc_GI46_1205_MONOMER | -
Protein-N(pai)-phosphohistidine:sugar N(pai)-phosphotransferase | 2 H(+) + D-mannopyranose 6-phosphate(2-) + Protein histidine ⇌ D-mannopyranose + Protein N(pi)-phospho-L-histidine | intracellular | 2.7.1.69 | HM1_0763 | -
D-mannose 6-phosphate 1,6-phosphomutase | alpha-D-mannose 1-phosphate(2-) ⇌ D-mannopyranose 6-phosphate(2-) | intracellular | 5.4.2.8 | HM1_1241 or MetaCyc_GI46_729_MONOMER | -
UDP-N-acetyl-D-glucosamine 2-epimerase | H2O + UDP-N-acetyl-alpha-D-glucosamine(2-) ⇌ H(+) + UDP + N-acetyl-alpha-D-mannosamine | intracellular | 3.2.1.-, 3.2.1.183, 5.1.3.14 | HM1_1094 or MetaCyc_GI46_875_MONOMER | -
phosphoenolpyruvate:N-acetyl-D-mannosamine C-(1-carboxyvinyl)transferase (phosphate-hydrolysing, 2-carboxy-2-oxoethyl-forming) | H2O + N-acetyl-alpha-D-mannosamine + phosphoenolpyruvate ⇌ N-acetylneuraminate + phosphate | intracellular | 2.5.1.56, 4.1.3.19 | HM1_1244 | -
UDP-N-acetyl-D-glucosamine 2-epimerase | UDP-N-acetyl-alpha-D-glucosamine(2-) ⇌ UDP-N-acetyl-alpha-D-mannosamine | intracellular | 5.1.3.14 | HM1_1094 or MetaCyc_GI46_875_MONOMER | -
Phosphoenolpyruvate:UDP-N-acetyl-D-glucosamine 1-carboxyvinyl-transferase | UDP-N-acetyl-alpha-D-glucosamine(2-) + phosphoenolpyruvate ⇌ UDP-N-acetyl-3-O-(1-carboxylatovinyl)-alpha-D-glucosamine + phosphate | intracellular | 2.5.1.7 | HM1_0987 or HM1_1109 or HM1_2062 or MetaCyc_GI46_860_MONOMER or MetaCyc_GI46_982_MONOMER or MetaCyc_GI46_2054_MONOMER | -
phosphoenolpyruvate:N-acetyl-D-mannosamine-6-phosphate C-(1-carboxyvinyl)transferase (phosphate-hydrolysing, 2-carboxy-2-oxoethyl-forming) | N-acetyl-D-mannosamine-6-phosphate + H2O + phosphoenolpyruvate ⇌ N-acetylneuraminate-9-phosphate + phosphate | intracellular | 2.5.1.56, 2.5.1.57 | HM1_1244 | -
GDP-mannose 4,6-hydro-lyase (GDP-4-dehydro-6-deoxy-D-mannose-forming) | H2O + GDP-4-dehydro-6-deoxy-alpha-D-mannose(2-) ⇌ GDP-alpha-D-mannose | intracellular | 4.2.1.47 | MetaCyc_GI46_780_MONOMER | -
GTP:alpha-D-mannose-1-phosphate guanylyltransferase | H(+) + GTP + alpha-D-mannose 1-phosphate(2-) ⇌ diphosphate(3-) + GDP-alpha-D-mannose | intracellular | 2.7.7.13 | HM1_1237 or HM1_3137 or MetaCyc_GI46_733_MONOMER | -
GDP:D-mannose-1-phosphate guanylyltransferase | H(+) + GDP-alpha-D-mannose + phosphate ⇌ H(+) + GDP(2-) + alpha-D-mannose 1-phosphate(2-) | intracellular | 2.7.7.22 | HM1_1237 or HM1_3137 or MetaCyc_GI46_733_MONOMER | -